One subsystem of lane121s003976_shovill (franciscozorrilla/soil_auxo), a genome-scale metabolic model of an organism or community that the file does not name: 93 reactions and 11 genes.
The model file names no subsystems; reactions are grouped by the subsystem or pathway that their identifiers have in BiGG, VMH, KEGG or MetaCyc, so a group may be only a fragment of its pathway.

1. 2 acyl acyl carrier protein glycerophospho glycerol acyltransferase  n C160
   2-Acyl-sn-glycero-3-phosphoglycerol (n-C16:1) + Cis-hexadec-9-enoyl-[acyl-carrier protein] (n-C16:1) => Acyl carrier protein + Phosphatidylglycerol (dihexadec-9-enoyl, n-C16:1)  (cytosol)

2. 2-acyl-glycerophospho-glycerol acyltransferase (n-C12:0)
   2-Acyl-sn-glycero-3-phosphoglycerol (n-C12:0) + ATP + Dodecanoate (n-C12:0) => AMP + Phosphatidylglycerol (didodecanoyl, n-C12:0) + Diphosphate  (cytosol)
   MetaNetX MNXR94771

3. 2-acyl-glycerophospho-glycerol acyltransferase (n-C14:0)
   2-Acyl-sn-glycero-3-phosphoglycerol (n-C14:0) + ATP + Tetradecanoate (n-C14:0) => AMP + Phosphatidylglycerol (ditetradecanoyl, n-C14:0) + Diphosphate  (cytosol)
   MetaNetX MNXR94772

4. 2-acyl-glycerophospho-glycerol acyltransferase (n-C16:0)
   2-Acyl-sn-glycero-3-phosphoglycerol (n-C16:0) + ATP + Hexadecanoate (n-C16:0) => AMP + Phosphatidylglycerol (dihexadecanoyl, n-C16:0) + Diphosphate  (cytosol)
   MetaNetX MNXR94774

5. 2-acyl-glycerophospho-glycerol acyltransferase (n-C18:0)
   2-Acyl-sn-glycero-3-phosphoglycerol (n-C18:0) + ATP + Octadecanoate (n-C18:0) => AMP + Phosphatidylglycerol (dioctadecanoyl, n-C18:0) + Diphosphate  (cytosol)
   MetaNetX MNXR94776

6. 2-acyl-glycerophospho-glycerol acyltransferase (n-C18:1)
   2-Acyl-sn-glycero-3-phosphoglycerol (n-C18:1) + ATP + Octadecenoate (n-C18:1) => AMP + Phosphatidylglycerol (dioctadec-11-enoyl, n-C18:1) + Diphosphate  (cytosol)
   MetaNetX MNXR94777

7. Acyl-(acyl carrier protein):phosphate acyltransferase (C12:0)
   Dodecanoyl-ACP (n-C12:0ACP) + H+ + Phosphate => Acyl carrier protein + Dodecanoly-phosphate (n-C12:0)  (cytosol)
   Genes: contig00001_183 or contig00001_187
   MetaNetX MNXR95395

8. Acyl-phosphate:glycerol-3-phosphate acyltransferase (C12:0)
   Dodecanoly-phosphate (n-C12:0) + Glycerol 3-phosphate => 1-dodecanoyl-sn-glycerol 3-phosphate + H+ + Phosphate  (cytosol)
   Genes: contig00005_99
   MetaNetX MNXR95869

9. 1-tetradecanoyl-sn-glycerol 3-phosphate O-acyltransferase (n-C12:0), EC 2.3.1.51
   1-dodecanoyl-sn-glycerol 3-phosphate + Dodecanoyl-ACP (n-C12:0ACP) => Acyl carrier protein + 1,2-didodecanoyl-sn-glycerol 3-phosphate  (cytosol)
   MetaNetX MNXR95558

10. CDP-diacylglycerol synthetase (n-C12:0), EC 2.7.7.41
   CTP + H+ + 1,2-didodecanoyl-sn-glycerol 3-phosphate => CDP-1,2-didodecanoylglycerol + Diphosphate  (cytosol)
   Genes: contig00001_270
   MetaNetX MNXR97154

11. Phosphatidylglycerol synthase (n-C12:0), EC 2.7.8.5
   CDP-1,2-didodecanoylglycerol + Glycerol 3-phosphate => CMP + H+ + Phosphatidylglycerophosphate (didodecanoyl, n-C12:0)  (cytosol)
   MetaNetX MNXR102589

12. Phosphatidylserine syntase (n-C12:0), EC 2.7.8.8
   CDP-1,2-didodecanoylglycerol + L-Serine => CMP + H+ + Phosphatidylserine (didodecanoyl, n-C12:0)  (cytosol)
   Genes: contig00061_19
   MetaNetX MNXR103266

13. Phosphatidylserine decarboxylase (n-C12:0), EC 4.1.1.65
   H+ + Phosphatidylserine (didodecanoyl, n-C12:0) => CO2 + Phosphatidylethanolamine (didodecanoyl, n-C12:0)  (cytosol)
   MetaNetX MNXR103229

14. Acyl-(acyl carrier protein):phosphate acyltransferase (C14:1)
   H+ + Phosphate + Cis-tetradec-7-enoyl-[acyl-carrier protein] (n-C14:1) => Acyl carrier protein + Tetradecanoyl-phosphate (n-C14:1)  (cytosol)
   Genes: contig00001_183 or contig00001_187
   MetaNetX MNXR95397

15. Acyl-phosphate:glycerol-3-phosphate acyltransferase (C14:1)
   Glycerol 3-phosphate + Tetradecanoyl-phosphate (n-C14:1) => 1-tetradec-7-enoyl-sn-glycerol 3-phosphate + H+ + Phosphate  (cytosol)
   Genes: contig00005_99
   MetaNetX MNXR95871

16. 1-tetradec-7-enoyl-sn-glycerol 3-phosphate O-acyltransferase (n-C14:1), EC 2.3.1.51
   1-tetradec-7-enoyl-sn-glycerol 3-phosphate + Cis-tetradec-7-enoyl-[acyl-carrier protein] (n-C14:1) => Acyl carrier protein + 1,2-ditetradec-7-enoyl-sn-glycerol 3-phosphate  (cytosol)
   MetaNetX MNXR95560

17. CDP-diacylglycerol synthetase (n-C14:1), EC 2.7.7.41
   CTP + H+ + 1,2-ditetradec-7-enoyl-sn-glycerol 3-phosphate => CDP-1,2-ditetradec-7-enoylglycerol + Diphosphate  (cytosol)
   MetaNetX MNXR97156

18. Phosphatidylglycerol synthase (n-C14:1)
   CDP-1,2-ditetradec-7-enoylglycerol + Glycerol 3-phosphate => CMP + H+ + Phosphatidylglycerophosphate (ditetradec-7-enoyl, n-C14:1)  (cytosol)
   MetaNetX MNXR102591

19. Phosphatidylserine syntase (n-C14:1)
   CDP-1,2-ditetradec-7-enoylglycerol + L-Serine => CMP + H+ + Phosphatidylserine (ditetradec-7-enoyl, n-C14:1)  (cytosol)
   Genes: contig00061_19
   MetaNetX MNXR103268

20. Phosphatidylserine decarboxylase (n-C14:1)
   H+ + Phosphatidylserine (ditetradec-7-enoyl, n-C14:1) => CO2 + Phosphatidylethanolamine (ditetradec-7-enoyl, n-C14:1)  (cytosol)
   MetaNetX MNXR103231

21. Acyl-(acyl carrier protein):phosphate acyltransferase (C16:1)
   H+ + Cis-hexadec-9-enoyl-[acyl-carrier protein] (n-C16:1) + Phosphate => Acyl carrier protein + Hexadecanoyl-phosphate (n-C16:1)  (cytosol)
   Genes: contig00001_183 or contig00001_187
   MetaNetX MNXR95399

22. Acyl-phosphate:glycerol-3-phosphate acyltransferase (C16:1)
   Glycerol 3-phosphate + Hexadecanoyl-phosphate (n-C16:1) => 1-hexadec-9-enoyl-sn-glycerol 3-phosphate + H+ + Phosphate  (cytosol)
   Genes: contig00005_99
   MetaNetX MNXR95873

23. 1-hexadec-7-enoyl-sn-glycerol 3-phosphate O-acyltransferase (n-C16:1), EC 2.3.1.51
   1-hexadec-9-enoyl-sn-glycerol 3-phosphate + Cis-hexadec-9-enoyl-[acyl-carrier protein] (n-C16:1) => Acyl carrier protein + 1,2-dihexadec-9-enoyl-sn-glycerol 3-phosphate  (cytosol)
   MetaNetX MNXR95564

24. CDP-diacylglycerol synthetase (n-C16:1), EC 2.7.7.41
   CTP + H+ + 1,2-dihexadec-9-enoyl-sn-glycerol 3-phosphate => CDP-1,2-dihexadec-9-enoylglycerol + Diphosphate  (cytosol)
   Genes: contig00001_270
   MetaNetX MNXR97159

25. Phosphatidylglycerol synthase (n-C16:1), EC 2.7.8.5
   CDP-1,2-dihexadec-9-enoylglycerol + Glycerol 3-phosphate => CMP + H+ + Phosphatidylglycerophosphate (dihexadec-9-enoyl, n-C16:1)  (cytosol)
   MetaNetX MNXR102594

26. Phosphatidylserine syntase (n-C16:1), EC 2.7.8.8
   CDP-1,2-dihexadec-9-enoylglycerol + L-Serine => CMP + H+ + Phosphatidylserine (dihexadec-9-enoyl, n-C16:1)  (cytosol)
   Genes: contig00061_19
   MetaNetX MNXR103270

27. Phosphatidylserine decarboxylase (n-C16:1), EC 4.1.1.65
   H+ + Phosphatidylserine (dihexadec-9-enoyl, n-C16:1) => CO2 + Phosphatidylethanolamine (dihexadec-9enoyl, n-C16:1)  (cytosol)
   MetaNetX MNXR103233

28. Aldose reductase (acetol)
   Acetol cytosol + H+ + NADH => (R)-Propane-1,2-diol + NAD+  (cytosol)
   Genes: contig00065_11
   MetaNetX MNXR95790

29. Diacylglycerol kinase (n-C12:0)
   1,2-Diacyl-sn-glycerol (didodecanoyl, n-C12:0) + ATP => ADP + H+ + 1,2-didodecanoyl-sn-glycerol 3-phosphate  (cytosol)
   Genes: contig00008_93
   MetaNetX MNXR97091

30. Diacylglycerol kinase (n-C14:0)
   1,2-Diacyl-sn-glycerol (ditetradecanoyl, n-C14:0) + ATP => ADP + H+ + 1,2-ditetradecanoyl-sn-glycerol 3-phosphate  (cytosol)
   Genes: contig00008_93
   MetaNetX MNXR97092

31. CDP-diacylglycerol synthetase (n-C14:0), EC 2.7.7.41
   CTP + H+ + 1,2-ditetradecanoyl-sn-glycerol 3-phosphate => CDP-1,2-ditetradecanoylglycerol + Diphosphate  (cytosol)
   Genes: contig00001_270
   MetaNetX MNXR97155

32. Phosphatidylglycerol synthase (n-C14:0)
   CDP-1,2-ditetradecanoylglycerol + Glycerol 3-phosphate => CMP + H+ + Phosphatidylglycerophosphate (ditetradecanoyl, n-C14:0)  (cytosol)
   MetaNetX MNXR102590

33. Diacylglycerol kinase (n-C14:1)
   1,2-Diacyl-sn-glycerol (ditetradec-7-enoyl, n-C14:1) + ATP => ADP + H+ + 1,2-ditetradec-7-enoyl-sn-glycerol 3-phosphate  (cytosol)
   Genes: contig00008_93
   MetaNetX MNXR97093

34. Diacylglycerol kinase (n-C16:0), EC 2.7.1.107
   1,2-Diacyl-sn-glycerol (dihexadecanoyl, n-C16:0) + ATP => ADP + H+ + 1,2-dihexadecanoyl-sn-glycerol 3-phosphate  (cytosol)
   Genes: contig00008_93
   MetaNetX MNXR97094

35. CDP-diacylglycerol synthetase (n-C16:0), EC 2.7.7.41
   CTP + H+ + 1,2-dihexadecanoyl-sn-glycerol 3-phosphate => CDP-1,2-dihexadecanoylglycerol + Diphosphate  (cytosol)
   Genes: contig00001_270
   MetaNetX MNXR97157

36. Phosphatidylglycerol synthase (n-C16:0), EC 2.7.8.5
   CDP-1,2-dihexadecanoylglycerol + Glycerol 3-phosphate => CMP + H+ + Phosphatidylglycerophosphate (dihexadecanoyl, n-C16:0)  (cytosol)
   MetaNetX MNXR102592

37. Diacylglycerol kinase (n-C16:1)
   1,2-Diacyl-sn-glycerol (dihexadec-9-enoyl, n-C16:1) + ATP => ADP + H+ + 1,2-dihexadec-9-enoyl-sn-glycerol 3-phosphate  (cytosol)
   Genes: contig00008_93
   MetaNetX MNXR97097

38. Diacylglycerol kinase (n-C18:0)
   1,2-Diacyl-sn-glycerol (dioctadecanoyl, n-C18:0) + ATP => ADP + H+ + 1,2-dioctadecanoyl-sn-glycerol 3-phosphate  (cytosol)
   Genes: contig00008_93
   MetaNetX MNXR97098

39. CDP-diacylglycerol synthetase (n-C18:0), EC 2.7.7.41
   CTP + H+ + 1,2-dioctadecanoyl-sn-glycerol 3-phosphate => CDP-1,2-dioctadecanoylglycerol + Diphosphate  (cytosol)
   Genes: contig00001_270
   MetaNetX MNXR97160

40. Phosphatidylglycerol synthase (n-C18:0), EC 2.7.8.5
   CDP-1,2-dioctadecanoylglycerol + Glycerol 3-phosphate => CMP + H+ + Phosphatidylglycerophosphate (dioctadecanoyl, n-C18:0)  (cytosol)
   MetaNetX MNXR102595

41. Diacylglycerol kinase (n-C18:1)
   1,2-Diacyl-sn-glycerol (dioctadec-11-enoyl, n-C18:1) + ATP => ADP + H+ + 1,2-dioctadec-11-enoyl-sn-glycerol 3-phosphate  (cytosol)
   Genes: contig00008_93
   MetaNetX MNXR97100

42. CDP-diacylglycerol synthetase (n-C18:1), EC 2.7.7.41
   CTP + H+ + 1,2-dioctadec-11-enoyl-sn-glycerol 3-phosphate => CDP-1,2-dioctadec-11-enoylglycerol + Diphosphate  (cytosol)
   Genes: contig00001_270
   MetaNetX MNXR97161

43. Phosphatidylglycerol synthase (n-C18:1), EC 2.7.8.5
   CDP-1,2-dioctadec-11-enoylglycerol + Glycerol 3-phosphate => CMP + H+ + Phosphatidylglycerophosphate (dioctadec-11-enoyl, n-C18:1)  (cytosol)
   MetaNetX MNXR102596

44. Glycerophosphodiester phosphodiesterase (Glycerophosphocholine), EC 3.1.4.2, 3.1.4.46
   Sn-Glycero-3-phosphocholine + H2O => Choline + Glycerol 3-phosphate + H+  (cytosol)
   Genes: contig00009_24 or contig00058_26
   Rhea 16061, 16062; KEGG R01030; MetaNetX MNXR100410

45. Glycerol-3-phosphate acyltransferase (C12:0), EC 2.3.1.15
   Dodecanoyl-ACP (n-C12:0ACP) + Glycerol 3-phosphate => 1-dodecanoyl-sn-glycerol 3-phosphate + Acyl carrier protein  (cytosol)
   Genes: contig00001_183 or contig00001_187
   MetaNetX MNXR99854

46. Glycerol-3-phosphate acyltransferase (C14:1), EC 2.3.1.15
   Glycerol 3-phosphate + Cis-tetradec-7-enoyl-[acyl-carrier protein] (n-C14:1) => 1-tetradec-7-enoyl-sn-glycerol 3-phosphate + Acyl carrier protein  (cytosol)
   Genes: contig00001_187
   MetaNetX MNXR99856

47. Glycerol-3-phosphate acyltransferase (C16:1), EC 2.3.1.15
   Glycerol 3-phosphate + Cis-hexadec-9-enoyl-[acyl-carrier protein] (n-C16:1) => 1-hexadec-9-enoyl-sn-glycerol 3-phosphate + Acyl carrier protein  (cytosol)
   Genes: contig00001_183 or contig00001_187
   MetaNetX MNXR99859

48. Glycerol 3 phosphate dehydrogenase  NAD, EC 1.1.1.8, 1.1.1.94
   Dihydroxyacetone phosphate + H+ + NADH <=> Glycerol 3-phosphate + NAD+  (cytosol)
   Genes: contig00005_98
   Rhea 11092, 11093; KEGG R00842; MetaNetX MNXR99876

49. Glycerol 3 phosphate dehydrogenase  menaquinone 7
   Glycerol 3-phosphate + Menaquinone 7 => Dihydroxyacetone phosphate + Menaquinol 7  (cytosol)
   Genes: contig00007_132
   MetaNetX MNXR99879

50. Glycerophosphodiester phosphodiesterase (Glycerophosphoserine), EC 3.1.4.46
   Glycerophosphoserine + H2O => Glycerol 3-phosphate + H+ + L-Serine  (cytosol)
   Genes: contig00058_26
   Rhea 29875, 29876; MetaNetX MNXR100412

51. Glycerophosphodiester phosphodiesterase (Glycerophosphoinositol), EC 3.1.4.44
   Sn-Glycero-3-phospho-1-inositol + H2O => Glycerol 3-phosphate + H+ + Myo-Inositol  (cytosol)
   Genes: contig00058_26
   Rhea 16501, 16502; KEGG R01193; MetaNetX MNXR100414

52. Lysophospholipase L2 (2-acylglycerophosphoethanolamine, n-C14:1)
   2-Acyl-sn-glycero-3-phosphoethanolamine (n-C14:1) + H2O => Sn-Glycero-3-phosphoethanolamine + H+ + Tetradecenoate (n-C14:1)  (cytosol)
   MetaNetX MNXR101185

53. Glycerophosphodiester phosphodiesterase (Glycerophosphoethanolamine), EC 3.1.4.2, 3.1.4.46
   Sn-Glycero-3-phosphoethanolamine + H2O => Ethanolamine + Glycerol 3-phosphate + H+  (cytosol)
   Genes: contig00009_24 or contig00058_26
   Rhea 29319, 29320; KEGG R01470; MetaNetX MNXR100411

54. 2-acyl-glycerophospho-glycerol acyltransferase (n-C14:1)
   2-Acyl-sn-glycero-3-phosphoglycerol (n-C14:1) + ATP + Tetradecenoate (n-C14:1) => AMP + Phosphatidylglycerol (ditetradec-7-enoyl, n-C14:1) + Diphosphate  (cytosol)
   MetaNetX MNXR94773

55. Lysophospholipase L2 (2-acylglycerophosphoethanolamine, n-C16:1)
   2-Acyl-sn-glycero-3-phosphoethanolamine (n-C16:1) + H2O => Sn-Glycero-3-phosphoethanolamine + H+ + Hexadecenoate (n-C16:1)  (cytosol)
   MetaNetX MNXR101187

56. Lysophospholipase L2 (2-acylglycerophosphoglycerol, n-C14:1)
   2-Acyl-sn-glycero-3-phosphoglycerol (n-C14:1) + H2O => Glycerophosphoglycerol + H+ + Tetradecenoate (n-C14:1)  (cytosol)
   MetaNetX MNXR101192

57. Glycerophosphodiester phosphodiesterase (Glycerophosphoglycerol), EC 3.1.4.46
   Glycerophosphoglycerol + H2O => Glycerol 3-phosphate + Glycerol + H+  (cytosol)
   Genes: contig00009_24 or contig00058_26
   MetaNetX MNXR100413

58. Lysophospholipase L2 (2-acylglycerophosphoglycerol, n-C16:1)
   2-Acyl-sn-glycero-3-phosphoglycerol (n-C16:1) + H2O => Glycerophosphoglycerol + H+ + Hexadecenoate (n-C16:1)  (cytosol)
   MetaNetX MNXR101194

59. Phosphatidate phosphatase (periplasmic, n-C12:0)
   H2O + 1,2-didodecanoyl-sn-glycerol 3-phosphate => 1,2-Diacyl-sn-glycerol (didodecanoyl, n-C12:0) + Phosphate  (periplasm)
   MetaNetX MNXR102347

60. Phosphatidate phosphatase (periplasmic, n-C14:1)
   H2O + 1,2-ditetradec-7-enoyl-sn-glycerol 3-phosphate => 1,2-Diacyl-sn-glycerol (ditetradec-7-enoyl, n-C14:1) + Phosphate  (periplasm)
   MetaNetX MNXR102349

61. Phosphatidate phosphatase (periplasmic, n-C16:1)
   H2O + 1,2-dihexadec-9-enoyl-sn-glycerol 3-phosphate => 1,2-Diacyl-sn-glycerol (dihexadec-9-enoyl, n-C16:1) + Phosphate  (periplasm)
   MetaNetX MNXR102353

62. Phosphatidylglycerol phosphate phosphatase (periplasm, n-C14:0), EC 3.1.3.27
   H2O + Phosphatidylglycerophosphate (didodecanoyl, n-C12:0) => Phosphatidylglycerol (didodecanoyl, n-C12:0) + Phosphate  (periplasm)
   MetaNetX MNXR102560

63. Phospholipase A1 (phosphatidylglycerol, n-C12:0) (periplasm)
   H2O + Phosphatidylglycerol (didodecanoyl, n-C12:0) => 2-Acyl-sn-glycero-3-phosphoglycerol (n-C12:0) + Dodecanoate (n-C12:0) + H+  (periplasm)
   MetaNetX MNXR102981

64. Phospholipase A2 (phosphatidylglycerol, n-C12:0) (periplasm)
   H2O + Phosphatidylglycerol (didodecanoyl, n-C12:0) => 1-Acyl-sn-glycero-3-phosphoglycerol (n-C12:0) + Dodecanoate (n-C12:0) + H+  (periplasm)
   MetaNetX MNXR103003

65. Lysophospholipase L1 (2-acylglycerophosphoglycerol, n-C12:0) (periplasm)
   1-Acyl-sn-glycero-3-phosphoglycerol (n-C12:0) + H2O => Dodecanoate (n-C12:0) + Glycerophosphoglycerol + H+  (periplasm)
   MetaNetX MNXR101155

66. Phosphatidylglycerol phosphate phosphatase (periplasm, n-C14:0)
   H2O + Phosphatidylglycerophosphate (ditetradecanoyl, n-C14:0) => Phosphatidylglycerol (ditetradecanoyl, n-C14:0) + Phosphate  (periplasm)
   MetaNetX MNXR102561

67. Cardiolipin synthase (periplasmic, n-C14:0)
   2 Phosphatidylglycerol (ditetradecanoyl, n-C14:0) <=> Cardiolipin (tetratetradecanoyl, n-C14:0) + Glycerol  (periplasm)
   MetaNetX MNXR96782

68. Cardiolipin hydrolase (periplasm, n-C14:0)
   Cardiolipin (tetratetradecanoyl, n-C14:0) + H2O => H+ + 1,2-ditetradecanoyl-sn-glycerol 3-phosphate + Phosphatidylglycerol (ditetradecanoyl, n-C14:0)  (periplasm)
   MetaNetX MNXR96775

69. Phosphatidate phosphatase (periplasmic, n-C14:0)
   H2O + 1,2-ditetradecanoyl-sn-glycerol 3-phosphate => 1,2-Diacyl-sn-glycerol (ditetradecanoyl, n-C14:0) + Phosphate  (periplasm)
   MetaNetX MNXR102348

70. Phospholipase A1 (phosphatidylglycerol, n-C14:0) (periplasm)
   H2O + Phosphatidylglycerol (ditetradecanoyl, n-C14:0) => 2-Acyl-sn-glycero-3-phosphoglycerol (n-C14:0) + H+ + Tetradecanoate (n-C14:0)  (periplasm)
   MetaNetX MNXR102982

71. Cardiolipin synthase (periplasmic, n-C16:0)
   2 Phosphatidylglycerol (dihexadecanoyl, n-C16:0) <=> Cardiolipin (tetrahexadecanoyl, n-C16:0) + Glycerol  (periplasm)
   MetaNetX MNXR96784

72. Cardiolipin hydrolase (periplasm, n-C16:0)
   Cardiolipin (tetrahexadecanoyl, n-C16:0) + H2O => H+ + 1,2-dihexadecanoyl-sn-glycerol 3-phosphate + Phosphatidylglycerol (dihexadecanoyl, n-C16:0)  (periplasm)
   MetaNetX MNXR96777

73. Phosphatidate phosphatase (periplasmic, n-C16:0), EC 3.1.3.4
   H2O + 1,2-dihexadecanoyl-sn-glycerol 3-phosphate => 1,2-Diacyl-sn-glycerol (dihexadecanoyl, n-C16:0) + Phosphate  (periplasm)
   MetaNetX MNXR102350

74. Phospholipase A1 (phosphatidylglycerol, n-C16:0) (periplasm)
   H2O + Phosphatidylglycerol (dihexadecanoyl, n-C16:0) => 2-Acyl-sn-glycero-3-phosphoglycerol (n-C16:0) + H+ + Hexadecanoate (n-C16:0)  (periplasm)
   MetaNetX MNXR102984

75. Cardiolipin synthase (periplasmic, n-C18:0)
   2 Phosphatidylglycerol (dioctadecanoyl, n-C18:0) <=> Cardiolipin (tetraoctadecanoyl, n-C18:0) + Glycerol  (periplasm)
   MetaNetX MNXR96787

76. Cardiolipin hydrolase (periplasm, n-C18:0)
   Cardiolipin (tetraoctadecanoyl, n-C18:0) + H2O => H+ + 1,2-dioctadecanoyl-sn-glycerol 3-phosphate + Phosphatidylglycerol (dioctadecanoyl, n-C18:0)  (periplasm)
   MetaNetX MNXR96779

77. Phosphatidate phosphatase (periplasmic, n-C18:0)
   H2O + 1,2-dioctadecanoyl-sn-glycerol 3-phosphate => 1,2-Diacyl-sn-glycerol (dioctadecanoyl, n-C18:0) + Phosphate  (periplasm)
   MetaNetX MNXR102354

78. Phospholipase A1 (phosphatidylglycerol, n-C18:0) (periplasm)
   H2O + Phosphatidylglycerol (dioctadecanoyl, n-C18:0) => 2-Acyl-sn-glycero-3-phosphoglycerol (n-C18:0) + H+ + Octadecanoate (n-C18:0)  (periplasm)
   MetaNetX MNXR102986

79. Cardiolipin synthase (periplasmic, n-C18:1)
   2 Phosphatidylglycerol (dioctadec-11-enoyl, n-C18:1) <=> Cardiolipin (tetraoctadec-11-enoyl, n-C18:1) + Glycerol  (periplasm)
   MetaNetX MNXR96788

80. Cardiolipin hydrolase (periplasm, n-C18:1)
   Cardiolipin (tetraoctadec-11-enoyl, n-C18:1) + H2O => H+ + 1,2-dioctadec-11-enoyl-sn-glycerol 3-phosphate + Phosphatidylglycerol (dioctadec-11-enoyl, n-C18:1)  (periplasm)
   MetaNetX MNXR96780

81. Phosphatidate phosphatase (periplasmic, n-C18:1)
   H2O + 1,2-dioctadec-11-enoyl-sn-glycerol 3-phosphate => 1,2-Diacyl-sn-glycerol (dioctadec-11-enoyl, n-C18:1) + Phosphate  (periplasm)
   MetaNetX MNXR102356

82. Phospholipase A1 (phosphatidylglycerol, n-C18:1) (periplasm)
   H2O + Phosphatidylglycerol (dioctadec-11-enoyl, n-C18:1) => 2-Acyl-sn-glycero-3-phosphoglycerol (n-C18:1) + H+ + Octadecenoate (n-C18:1)  (periplasm)
   MetaNetX MNXR102987

83. Phosphatidylglycerol phosphate phosphatase (periplasm, n-C14:1)
   H2O + Phosphatidylglycerophosphate (ditetradec-7-enoyl, n-C14:1) => Phosphatidylglycerol (ditetradec-7-enoyl, n-C14:1) + Phosphate  (periplasm)
   MetaNetX MNXR102562

84. Phospholipase A1 (phosphatidylglycerol, n-C14:1) (periplasm)
   H2O + Phosphatidylglycerol (ditetradec-7-enoyl, n-C14:1) => 2-Acyl-sn-glycero-3-phosphoglycerol (n-C14:1) + H+ + Tetradecenoate (n-C14:1)  (periplasm)
   MetaNetX MNXR102983

85. Phosphatidylglycerol phosphate phosphatase (periplasm, n-C16:0), EC 3.1.3.27
   H2O + Phosphatidylglycerophosphate (dihexadecanoyl, n-C16:0) => Phosphatidylglycerol (dihexadecanoyl, n-C16:0) + Phosphate  (periplasm)
   MetaNetX MNXR102563

86. Phosphatidylglycerol phosphate phosphatase (periplasm, n-C16:1), EC 3.1.3.27
   H2O + Phosphatidylglycerophosphate (dihexadec-9-enoyl, n-C16:1) => Phosphatidylglycerol (dihexadec-9-enoyl, n-C16:1) + Phosphate  (periplasm)
   MetaNetX MNXR102565

87. Phospholipase A1 (phosphatidylglycerol, n-C16:1) (periplasm)
   H2O + Phosphatidylglycerol (dihexadec-9-enoyl, n-C16:1) => 2-Acyl-sn-glycero-3-phosphoglycerol (n-C16:1) + H+ + Hexadecenoate (n-C16:1)  (periplasm)
   MetaNetX MNXR102985

88. Phosphatidylglycerol phosphate phosphatase (periplasm, n-C18:0), EC 3.1.3.27
   H2O + Phosphatidylglycerophosphate (dioctadecanoyl, n-C18:0) => Phosphatidylglycerol (dioctadecanoyl, n-C18:0) + Phosphate  (periplasm)
   MetaNetX MNXR102566

89. Phosphatidylglycerol phosphate phosphatase (periplasm, n-C18:1), EC 3.1.3.27
   H2O + Phosphatidylglycerophosphate (dioctadec-11-enoyl, n-C18:1) => Phosphatidylglycerol (dioctadec-11-enoyl, n-C18:1) + Phosphate  (periplasm)
   MetaNetX MNXR102567

90. Phospholipase A1 (phosphatidylethanolamine, n-C14:1) (periplasm)
   H2O + Phosphatidylethanolamine (ditetradec-7-enoyl, n-C14:1) => 2-Acyl-sn-glycero-3-phosphoethanolamine (n-C14:1) + H+ + Tetradecenoate (n-C14:1)  (periplasm)
   MetaNetX MNXR102976

91. Phospholipase A1 (phosphatidylethanolamine, n-C16:1) (periplasm)
   H2O + Phosphatidylethanolamine (dihexadec-9enoyl, n-C16:1) => 2-Acyl-sn-glycero-3-phosphoethanolamine (n-C16:1) + H+ + Hexadecenoate (n-C16:1)  (periplasm)
   MetaNetX MNXR102978

92. Phospholipase A2 (phosphatidylethanolamine, n-C12:0) (periplasm)
   H2O + Phosphatidylethanolamine (didodecanoyl, n-C12:0) => 1-Acyl-sn-glycero-3-phosphoethanolamine (n-C12:0) + Dodecanoate (n-C12:0) + H+  (periplasm)
   MetaNetX MNXR102996

93. Lysophospholipase L1 (2-acylglycerophosphoethanolamine, n-C12:0) (periplasm)
   1-Acyl-sn-glycero-3-phosphoethanolamine (n-C12:0) + H2O => Dodecanoate (n-C12:0) + Sn-Glycero-3-phosphoethanolamine + H+  (periplasm)
   MetaNetX MNXR101148

Genes: contig00001_183, contig00001_187, contig00065_11, contig00005_99, contig00008_93, contig00001_270, contig00005_98, contig00007_132, contig00009_24, contig00058_26, contig00061_19

Subsystem: Glycerophospholipid metabolism